CoA synthesis in Escherichia coli KTE116
Subsystem of AGORA2 Escherichia coli KTE116, a genome-scale metabolic model of Escherichia coli KTE116, version 2.01. It holds 13 reactions and 11 genes.

1. ATP:Pantothenate 4-Phosphotransferase, EC 2.7.1.33
   ATP + pantetheine <-> ADP + H+ + Pantetheine 4-phosphate  (cytosol)
   Genes: 1182708.3.293_7.peg
   MetaNetX MNXR5843

2. Phosphopantetheine Adenylyltransferase (Ec 2.7.7.3)
   ATP + H+ + Pantetheine 4-phosphate -> Dephospho-CoA + Diphosphate  (cytosol)
   Genes: 1182708.3.5003_15.peg
   MetaNetX MNXR4514

3. Dephospho Coenzyme A Kinase, EC 2.7.1.24
   ATP + Dephospho-CoA -> ADP + CoA + H+  (cytosol)
   Genes: 1182708.3.893_12.peg
   Rhea 18248; KEGG R00130; MetaNetX MNXR97762

4. 2 dehydropantoate formaldehyde lyase 3 methyl 2 oxobutanoate forming
   2-Dehydropantoate <-> 3-methyl-2-oxobutanoate + formaldehyde  (cytosol)
   Genes: A1Y3_RS23270
   MetaNetX MNXR7147

5. 3-methyl-2-oxobutanoate hydroxymethyltransferase, EC 2.1.2.11
   3-methyl-2-oxobutanoate + H2O + 5,10-Methylenetetrahydrofolate -> 2-Dehydropantoate + 5,6,7,8-Tetrahydrofolate  (cytosol)
   Genes: 1182708.3.923.peg
   MetaNetX MNXR3626

6. 2-dehydropantoate 2-reductase, EC 1.1.1.169
   2-Dehydropantoate + H+ + NADPH -> NADP+ + (R)-Pantoate  (cytosol)
   Genes: 1182708.3.1261.peg

7. pantothenate synthase, EC 6.3.2.1
   beta-alanine + ATP + (R)-Pantoate -> AMP + H+ + (R)-Pantothenate + Diphosphate  (cytosol)
   Genes: 1182708.3.922.peg
   MetaNetX MNXR4088

8. Pantothenate Kinase, EC 2.7.1.33
   ATP + (R)-Pantothenate -> D-4-Phosphopantothenate + ADP + H+  (cytosol)
   Genes: 1182708.3.293_7.peg
   Rhea 16376; KEGG R03018; MetaNetX MNXR103050

9. Phosphopantothenate-Cysteine Ligase, EC 6.3.2.-, 6.3.2.5
   D-4-Phosphopantothenate + ATP + L-cysteine -> N-((R)-4-Phosphopantothenoyl)-L-cysteine + AMP + H+ + Diphosphate  (cytosol)
   Genes: A1Y3_RS01160
   Rhea 25159; KEGG R04230; MetaNetX MNXR103120

10. Phosphopantothenoylcysteine Decarboxylase, EC 4.1.1.36
   N-((R)-4-Phosphopantothenoyl)-L-cysteine + H+ -> CO2 + Pantetheine 4-phosphate  (cytosol)
   Genes: 1182708.3.5008.peg
   Rhea 16796; KEGG R03269; MetaNetX MNXR103098

11. (R)-4-Phosphopantothenate:L-Cysteine Ligase Ec:6.3.2.5
   D-4-Phosphopantothenate + CTP + L-cysteine -> N-((R)-4-Phosphopantothenoyl)-L-cysteine + CMP + H+ + Diphosphate  (cytosol)
   Genes: 1182708.3.5008.peg
   MetaNetX MNXR4400

12. acyl-carrier protein synthase, EC 2.7.8.7
   apoprotein + CoA -> acyl carrier protein + H+ + adenosine 3,5-bismonophosphate(4-)  (cytosol)
   Genes: A1Y3_RS07205
   MetaNetX MNXR81542

13. [acyl-carrier-protein] phosphodiesterase, EC 3.1.4.14
   acyl carrier protein + H2O -> apoprotein + H+ + Pantetheine 4-phosphate  (cytosol)
   Genes: A1Y3_RS19025
   MetaNetX MNXR81549

Genes: A1Y3_RS23270, A1Y3_RS07205, A1Y3_RS19025, 1182708.3.893_12.peg, 1182708.3.1261.peg, 1182708.3.923.peg, 1182708.3.922.peg, 1182708.3.293_7.peg, 1182708.3.5008.peg, A1Y3_RS01160, 1182708.3.5003_15.peg